modelSCE_Glucoseoxidase (edkerk/pcSecYeastSpecies): Reactions with no subsystem (part 44 of 128)
Organism: Saccharomyces cerevisiae S288C
21269 reactions and 874 genes.

- H2O + GTP + YOR332W → H+ + phosphate + GDP + YOR332W_COP_coated in the endoplasmic reticulum. YOR332W_s_COPII_normal_ERGL1A_sec_Sec12p_Sar1p_Sec23p_Sec24p_Erv29p_Bet1p_Bos1p_complex Pre budding complex forming for soluble proteins, no gene assigned.
- YOR332W → YOR332W_mature in the Golgi. YOR332W Mature, no gene assigned.
- YOR334W_peptide → YOR334W_folding in the mitochondrion. YOR334W folding into m, no gene assigned.
- YOR334W_folding → YOR334W_misfolding in the mitochondrion. YOR334W Misfolding, no gene assigned.
- YOR334W_misfolding → YOR334W_subunit in the mitochondrion. YOR334W Misfolding, no gene assigned.
- YOR348C_misfolding → YOR348C_subunit in the cytoplasm. YOR348C_degradation_misfolding_c, no gene assigned.
- 815 H2O + 815 ATP + YOR348C_subunit → 815 H+ + 815 phosphate + 22 L-glutamate + 11 L-methionine + 49 L-alanine + 13 L-glutamine + 815 ADP + 26 L-aspartate + 58 L-glycine + 24 L-arginine + 25 L-asparagine + 50 L-serine + 16 L-cysteine + 12 L-histidine + 55 L-isoleucine + 26 L-proline + 37 L-threonine + 18 L-tryptophan + 22 L-tyrosine + 55 L-leucine + 25 L-lysine + 36 L-phenylalanine + 48 L-valine in the cytoplasm. r_YOR348C_subunit_degradation, no gene assigned.
- 2 GDP-alpha-D-mannose + YOR348C_M8 → 2 GDP + YOR348C_M8_GNG_G1 in the Golgi. YOR348C M8 GLNG Golgi N linked glycosylation I sec Och1p complex, no gene assigned.
- 18 GDP-alpha-D-mannose + YOR348C_M8_GNG_G1 → 18 GDP + YOR348C_M8_GNG_G2 in the Golgi. YOR348C M8 GLNG Golgi N linked glycosylation II sec MPOLI complex, no gene assigned.
- 60 GDP-alpha-D-mannose + YOR348C_M8_GNG_G2 → 60 GDP + YOR348C_M8_GNG_G3 in the Golgi. YOR348C M8 GLNG Golgi N linked glycosylation III sec MPoLII complex, no gene assigned.
- 2 GDP-alpha-D-mannose + YOR348C_M8_GNG_G3 → 2 GDP + YOR348C_M8_GNG_G4 in the Golgi. YOR348C M8 GLNG Golgi N linked glycosylation II sec Mnn1p Mnn2p Mnn5p complex, no gene assigned.
- YOR348C_M8_GNG_G4 → YOR348C_M8_GNG_G4_mature in the Golgi. YOR348C_M8_GNG_G4 Mature, no gene assigned.
- YOR374W_peptide → YOR374W_folding in the mitochondrion. YOR374W folding into m, no gene assigned.
- YOR374W_folding → YOR374W_misfolding in the mitochondrion. YOR374W Misfolding, no gene assigned.
- YOR374W_misfolding → YOR374W_subunit in the mitochondrion. YOR374W Misfolding, no gene assigned.
- YOR375C_peptide → YOR375C_folding in the nucleus. YOR375C folding into n, no gene assigned.
- YOR375C_folding → YOR375C_misfolding in the nucleus. YOR375C Misfolding, no gene assigned.
- YOR375C_misfolding → YOR375C_subunit in the nucleus. YOR375C Misfolding, no gene assigned.
- 13 H2O + 13 ATP + YOR377W → 13 H+ + 13 phosphate + 13 ADP + YOR377W_misf in the endoplasmic reticulum. YOR377W ERAD misfold sec Kar2p complex, no gene assigned.
- YOR377W_misf → YOR377W_misf_G1 in the endoplasmic reticulum. YOR377W_ERAD2B, no gene assigned.
- YOR377W_misf_G1 → YOR377W_misf_G2 in the endoplasmic reticulum. YOR377W_ER no real function3, no gene assigned.
- YOR377W_misf_G2 → YOR377W_misf_G3 in the endoplasmic reticulum. YOR377W_ER no real function4, no gene assigned.
- YOR377W_misf_G3 → YOR377W_misf_G4 in the endoplasmic reticulum. YOR377W_GPImisfoldII, no gene assigned.
- YOR377W_misf_G4 → YOR377W_misf_G5 in the endoplasmic reticulum. YOR377W_Survaliancecplx formation of misfoled protein_Yos9p_Hrd3p_Hrd1p_Usa1p_Der1p, no gene assigned.
- YOR377W_misf → YOR377W_misf2 in the endoplasmic reticulum. YOR377W_cycle_accumulation, no gene assigned.
- 130 H2O + 130 ATP + YOR377W_misf2 → 130 H+ + 130 phosphate + 130 ADP + YOR377W_misfolding_acc in the endoplasmic reticulum. YOR377W cycle accumulation sec acc kar2p complex, no gene assigned.
- YOR377W_misf_G6 → YOR377W_misfolding in the cytoplasm. YOR377W ERAD sec Dsk2p Rad23p Uba1p complex, no gene assigned.
- YOR377W_misfolding → YOR377W_subunit in the cytoplasm. YOR377W_degradation_misfolding_c, no gene assigned.
- 682 H2O + 682 ATP + YOR377W_subunit → 682 H+ + 682 phosphate + 37 L-glutamate + 13 L-methionine + 17 L-alanine + 21 L-glutamine + 682 ADP + 27 L-aspartate + 27 L-glycine + 23 L-arginine + 31 L-asparagine + 34 L-serine + 14 L-cysteine + 17 L-histidine + 36 L-isoleucine + 27 L-proline + 23 L-threonine + 9 L-tryptophan + 23 L-tyrosine + 51 L-leucine + 37 L-lysine + 30 L-phenylalanine + 29 L-valine in the cytoplasm. r_YOR377W_subunit_degradation, no gene assigned.
- H2O + GTP + YOR377W → H+ + phosphate + GDP + YOR377W_COP_coated in the endoplasmic reticulum. YOR377W_s_COPII_normal_ERGL1A_sec_Sec12p_Sar1p_Sec23p_Sec24p_Erv29p_Bet1p_Bos1p_complex Pre budding complex forming for soluble proteins, no gene assigned.
- YOR377W → YOR377W_mature in the Golgi. YOR377W Mature, no gene assigned.
- YOR377W_mature → YOR377W_folding in the endoplasmic reticulum. YOR377W_mature_GLER3_final demand, no gene assigned.
- YOR381W_misfolding → YOR381W_subunit in the cytoplasm. YOR381W_degradation_misfolding_c, no gene assigned.
- 898 H2O + 898 ATP + YOR381W_subunit → 898 H+ + 898 phosphate + 37 L-glutamate + 17 L-methionine + 52 L-alanine + 18 L-glutamine + 898 ADP + 27 L-aspartate + 48 L-glycine + 24 L-arginine + 26 L-asparagine + 41 L-serine + 12 L-cysteine + 18 L-histidine + 44 L-isoleucine + 27 L-proline + 38 L-threonine + 11 L-tryptophan + 50 L-tyrosine + 68 L-leucine + 37 L-lysine + 43 L-phenylalanine + 54 L-valine in the cytoplasm. r_YOR381W_subunit_degradation, no gene assigned.
- 4 GDP-alpha-D-mannose + YOR381W_M8 → 4 GDP + YOR381W_M8_GNG_G1 in the Golgi. YOR381W M8 GLNG Golgi N linked glycosylation I sec Och1p complex, no gene assigned.
- 36 GDP-alpha-D-mannose + YOR381W_M8_GNG_G1 → 36 GDP + YOR381W_M8_GNG_G2 in the Golgi. YOR381W M8 GLNG Golgi N linked glycosylation II sec MPOLI complex, no gene assigned.
- 120 GDP-alpha-D-mannose + YOR381W_M8_GNG_G2 → 120 GDP + YOR381W_M8_GNG_G3 in the Golgi. YOR381W M8 GLNG Golgi N linked glycosylation III sec MPoLII complex, no gene assigned.
- 4 GDP-alpha-D-mannose + YOR381W_M8_GNG_G3 → 4 GDP + YOR381W_M8_GNG_G4 in the Golgi. YOR381W M8 GLNG Golgi N linked glycosylation II sec Mnn1p Mnn2p Mnn5p complex, no gene assigned.
- YOR381W_M8_GNG_G4 → YOR381W_M8_GNG_G4_mature in the Golgi. YOR381W_M8_GNG_G4 Mature, no gene assigned.
- YOR384W_misfolding → YOR384W_subunit in the cytoplasm. YOR384W_degradation_misfolding_c, no gene assigned.
- 877 H2O + 877 ATP + YOR384W_subunit → 877 H+ + 877 phosphate + 43 L-glutamate + 15 L-methionine + 42 L-alanine + 12 L-glutamine + 877 ADP + 28 L-aspartate + 43 L-glycine + 33 L-arginine + 22 L-asparagine + 41 L-serine + 12 L-cysteine + 24 L-histidine + 50 L-isoleucine + 17 L-proline + 36 L-threonine + 21 L-tryptophan + 33 L-tyrosine + 68 L-leucine + 48 L-lysine + 43 L-phenylalanine + 45 L-valine in the cytoplasm. r_YOR384W_subunit_degradation, no gene assigned.
- GDP-alpha-D-mannose + YOR384W_M8 → GDP + YOR384W_M8_GNG_G1 in the Golgi. YOR384W M8 GLNG Golgi N linked glycosylation I sec Och1p complex, no gene assigned.
- 9 GDP-alpha-D-mannose + YOR384W_M8_GNG_G1 → 9 GDP + YOR384W_M8_GNG_G2 in the Golgi. YOR384W M8 GLNG Golgi N linked glycosylation II sec MPOLI complex, no gene assigned.
- 30 GDP-alpha-D-mannose + YOR384W_M8_GNG_G2 → 30 GDP + YOR384W_M8_GNG_G3 in the Golgi. YOR384W M8 GLNG Golgi N linked glycosylation III sec MPoLII complex, no gene assigned.
- GDP-alpha-D-mannose + YOR384W_M8_GNG_G3 → GDP + YOR384W_M8_GNG_G4 in the Golgi. YOR384W M8 GLNG Golgi N linked glycosylation II sec Mnn1p Mnn2p Mnn5p complex, no gene assigned.
- YOR384W_M8_GNG_G4 → YOR384W_M8_GNG_G4_mature in the Golgi. YOR384W_M8_GNG_G4 Mature, no gene assigned.
- YPL015C_peptide → YPL015C_folding in the nucleus. YPL015C folding into n, no gene assigned.
- YPL015C_folding → YPL015C_misfolding in the nucleus. YPL015C Misfolding, no gene assigned.
- YPL015C_misfolding → YPL015C_subunit in the nucleus. YPL015C Misfolding, no gene assigned.
- 24 H2O + 24 ATP + YPL036W → 24 H+ + 24 phosphate + 24 ADP + YPL036W_misf in the endoplasmic reticulum. YPL036W ERAD misfold sec Kar2p complex, no gene assigned.
- YPL036W_misf → YPL036W_misf_G1 in the endoplasmic reticulum. YPL036W_ERAD2B, no gene assigned.
- YPL036W_misf_G1 → YPL036W_misf_G2 in the endoplasmic reticulum. YPL036W_ER no real function3, no gene assigned.
- YPL036W_misf_G2 → YPL036W_misf_G3 in the endoplasmic reticulum. YPL036W_ER no real function4, no gene assigned.
- YPL036W_misf_G3 → YPL036W_misf_G4 in the endoplasmic reticulum. YPL036W_GPImisfoldII, no gene assigned.
- YPL036W_misf_G4 → YPL036W_misf_G5 in the endoplasmic reticulum. YPL036W_Survaliancecplx formation of misfoled protein_Yos9p_Hrd3p_Hrd1p_Usa1p_Der1p, no gene assigned.
- YPL036W_misf → YPL036W_misf2 in the endoplasmic reticulum. YPL036W_cycle_accumulation, no gene assigned.
- 240 H2O + 240 ATP + YPL036W_misf2 → 240 H+ + 240 phosphate + 240 ADP + YPL036W_misfolding_acc in the endoplasmic reticulum. YPL036W cycle accumulation sec acc kar2p complex, no gene assigned.
- YPL036W_misf_G6 → YPL036W_misfolding in the cytoplasm. YPL036W ERAD sec Dsk2p Rad23p Uba1p complex, no gene assigned.
- YPL036W_misfolding → YPL036W_subunit in the cytoplasm. YPL036W_degradation_misfolding_c, no gene assigned.
- 1231 H2O + 1231 ATP + YPL036W_subunit → 1231 H+ + 1231 phosphate + 61 L-glutamate + 23 L-methionine + 103 L-alanine + 26 L-glutamine + 1231 ADP + 53 L-aspartate + 76 L-glycine + 34 L-arginine + 31 L-asparagine + 71 L-serine + 9 L-cysteine + 13 L-histidine + 69 L-isoleucine + 34 L-proline + 56 L-threonine + 15 L-tryptophan + 23 L-tyrosine + 89 L-leucine + 46 L-lysine + 37 L-phenylalanine + 79 L-valine in the cytoplasm. r_YPL036W_subunit_degradation, no gene assigned.
- H2O + GTP + YPL036W → H+ + phosphate + GDP + YPL036W_COP_coated in the endoplasmic reticulum. YPL036W_COPII_TransM_ERGL1B_sec_Sec12p_Sar1p_Sec23p_Sec24p_Bet1p_Bos1p_complex Pre budding complex forming for soluble proteins, no gene assigned.
- YPL036W → YPL036W_mature in the Golgi. YPL036W Mature, no gene assigned.
- YPL040C_peptide → YPL040C_folding in the mitochondrion. YPL040C folding into m, no gene assigned.
- YPL040C_folding → YPL040C_misfolding in the mitochondrion. YPL040C Misfolding, no gene assigned.
- YPL040C_misfolding → YPL040C_subunit in the mitochondrion. YPL040C Misfolding, no gene assigned.
- YPL053C_misfolding → YPL053C_subunit in the cytoplasm. YPL053C_degradation_misfolding_c, no gene assigned.
- 552 H2O + 552 ATP + YPL053C_subunit → 552 H+ + 552 phosphate + 34 L-glutamate + 12 L-methionine + 22 L-alanine + 17 L-glutamine + 552 ADP + 31 L-aspartate + 23 L-glycine + 16 L-arginine + 28 L-asparagine + 28 L-serine + 7 L-cysteine + 8 L-histidine + 34 L-isoleucine + 20 L-proline + 15 L-threonine + 12 L-tryptophan + 18 L-tyrosine + 22 L-leucine + 33 L-lysine + 31 L-phenylalanine + 15 L-valine in the cytoplasm. r_YPL053C_subunit_degradation, no gene assigned.
- 2 GDP-alpha-D-mannose + YPL053C_M8 → 2 GDP + YPL053C_M8_GNG_G1 in the Golgi. YPL053C M8 GLNG Golgi N linked glycosylation I sec Och1p complex, no gene assigned.
- 18 GDP-alpha-D-mannose + YPL053C_M8_GNG_G1 → 18 GDP + YPL053C_M8_GNG_G2 in the Golgi. YPL053C M8 GLNG Golgi N linked glycosylation II sec MPOLI complex, no gene assigned.
- 60 GDP-alpha-D-mannose + YPL053C_M8_GNG_G2 → 60 GDP + YPL053C_M8_GNG_G3 in the Golgi. YPL053C M8 GLNG Golgi N linked glycosylation III sec MPoLII complex, no gene assigned.
- 2 GDP-alpha-D-mannose + YPL053C_M8_GNG_G3 → 2 GDP + YPL053C_M8_GNG_G4 in the Golgi. YPL053C M8 GLNG Golgi N linked glycosylation II sec Mnn1p Mnn2p Mnn5p complex, no gene assigned.
- YPL053C_M8_GNG_G4 → YPL053C_M8_GNG_G4_mature in the Golgi. YPL053C_M8_GNG_G4 Mature, no gene assigned.
- 10 H2O + 10 ATP + YPL057C → 10 H+ + 10 phosphate + 10 ADP + YPL057C_misf in the endoplasmic reticulum. YPL057C ERAD misfold sec Kar2p complex, no gene assigned.
- YPL057C_misf → YPL057C_misf_G1 in the endoplasmic reticulum. YPL057C_ERAD2B, no gene assigned.
- YPL057C_misf_G1 → YPL057C_misf_G2 in the endoplasmic reticulum. YPL057C_ER no real function3, no gene assigned.
- YPL057C_misf_G2 → YPL057C_misf_G3 in the endoplasmic reticulum. YPL057C_ER no real function4, no gene assigned.
- YPL057C_misf_G3 → YPL057C_misf_G4 in the endoplasmic reticulum. YPL057C_GPImisfoldII, no gene assigned.
- YPL057C_misf_G4 → YPL057C_misf_G5 in the endoplasmic reticulum. YPL057C_Survaliancecplx formation of misfoled protein_Yos9p_Hrd3p_Hrd1p_Usa1p_Der1p, no gene assigned.
- YPL057C_misf → YPL057C_misf2 in the endoplasmic reticulum. YPL057C_cycle_accumulation, no gene assigned.
- 100 H2O + 100 ATP + YPL057C_misf2 → 100 H+ + 100 phosphate + 100 ADP + YPL057C_misfolding_acc in the endoplasmic reticulum. YPL057C cycle accumulation sec acc kar2p complex, no gene assigned.
- YPL057C_misf_G6 → YPL057C_misfolding in the cytoplasm. YPL057C ERAD sec Dsk2p Rad23p Uba1p complex, no gene assigned.
- YPL057C_misfolding → YPL057C_subunit in the cytoplasm. YPL057C_degradation_misfolding_c, no gene assigned.
- 469 H2O + 469 ATP + YPL057C_subunit → 469 H+ + 469 phosphate + 15 L-glutamate + 7 L-methionine + 15 L-alanine + 7 L-glutamine + 469 ADP + 25 L-aspartate + 15 L-glycine + 15 L-arginine + 15 L-asparagine + 29 L-serine + 6 L-cysteine + 9 L-histidine + 24 L-isoleucine + 18 L-proline + 20 L-threonine + 9 L-tryptophan + 22 L-tyrosine + 43 L-leucine + 34 L-lysine + 21 L-phenylalanine + 13 L-valine in the cytoplasm. r_YPL057C_subunit_degradation, no gene assigned.
- H2O + GTP + YPL057C → H+ + phosphate + GDP + YPL057C_COP_coated in the endoplasmic reticulum. YPL057C_COPII_TransM_ERGL1B_sec_Sec12p_Sar1p_Sec23p_Sec24p_Bet1p_Bos1p_complex Pre budding complex forming for soluble proteins, no gene assigned.
- YPL057C → YPL057C_mature in the Golgi. YPL057C Mature, no gene assigned.
- YPL059W_peptide → YPL059W_folding in the mitochondrion. YPL059W folding into m, no gene assigned.
- YPL059W_folding → YPL059W_misfolding in the mitochondrion. YPL059W Misfolding, no gene assigned.
- YPL059W_misfolding → YPL059W_subunit in the mitochondrion. YPL059W Misfolding, no gene assigned.
- YPL060W_misfolding → YPL060W_subunit in the cytoplasm. YPL060W_degradation_misfolding_c, no gene assigned.
- 536 H2O + 536 ATP + YPL060W_subunit → 536 H+ + 536 phosphate + 24 L-glutamate + 16 L-methionine + 16 L-alanine + 11 L-glutamine + 536 ADP + 27 L-aspartate + 19 L-glycine + 24 L-arginine + 21 L-asparagine + 36 L-serine + 3 L-cysteine + 8 L-histidine + 32 L-isoleucine + 10 L-proline + 22 L-threonine + L-tryptophan + 12 L-tyrosine + 66 L-leucine + 32 L-lysine + 14 L-phenylalanine + 20 L-valine in the cytoplasm. r_YPL060W_subunit_degradation, no gene assigned.
- GDP-alpha-D-mannose + YPL060W_M8 → GDP + YPL060W_M8_GNG_G1 in the Golgi. YPL060W M8 GLNG Golgi N linked glycosylation I sec Och1p complex, no gene assigned.
- 9 GDP-alpha-D-mannose + YPL060W_M8_GNG_G1 → 9 GDP + YPL060W_M8_GNG_G2 in the Golgi. YPL060W M8 GLNG Golgi N linked glycosylation II sec MPOLI complex, no gene assigned.
- 30 GDP-alpha-D-mannose + YPL060W_M8_GNG_G2 → 30 GDP + YPL060W_M8_GNG_G3 in the Golgi. YPL060W M8 GLNG Golgi N linked glycosylation III sec MPoLII complex, no gene assigned.
- GDP-alpha-D-mannose + YPL060W_M8_GNG_G3 → GDP + YPL060W_M8_GNG_G4 in the Golgi. YPL060W M8 GLNG Golgi N linked glycosylation II sec Mnn1p Mnn2p Mnn5p complex, no gene assigned.
- YPL060W_M8_GNG_G4 → YPL060W_M8_GNG_G4_mature in the Golgi. YPL060W_M8_GNG_G4 Mature, no gene assigned.
- 6-O-2-O-((2-aminoethyl)phosphoryl)-alpha-D-mannosyl-(1-2)-{alpha-D-mannosyl-2-O-((2-aminoethyl)phosphoryl)-(1-2)-alpha-D-mannosyl-(1-6)-2-O-((2-aminoethyl)phosphoryl)-alpha-D-mannosyl-(1-4)-alpha-D-glucosaminyl}-O-acyl-1-phosphatidyl-1D-myo-inositol + YPL076W → H2O + YPL076W_GPI_G1 in the endoplasmic reticulum. YPL076W_GPI_the luminal part of the protein is attached to a GPI anchor via a phosphoethanolaminethe luminal part of the protein is attached to a GPI anchor via a phosphoethanolamine_GPIR_complex, no gene assigned.
- H2O + YPL076W_GPI_G2 → oleate + YPL076W_GPI_G3 in the endoplasmic reticulum. YPL076W_GPI_removal of the unsaturated acyl chain at the sn-2 position of diacylglycerol to form lyso-GPI_Per1p, no gene assigned.
- hexacosanoyl-CoA + YPL076W_GPI_G3 → H+ + CoA + YPL076W_GPI_G4 in the endoplasmic reticulum. YPL076W_GPI_C26 saturated acyl chain is transferred to the sn-2 position_Gup1p, no gene assigned.
- YPL076W_GPI_G6_misf_G6 → YPL076W_misfolding in the cytoplasm. YPL076W GPI G6 ERAD sec Dsk2p Rad23p Uba1p complex, no gene assigned.
- YPL076W_misfolding → YPL076W_subunit in the cytoplasm. YPL076W_degradation_misfolding_c, no gene assigned.
- 336 H2O + 336 ATP + YPL076W_subunit → 336 H+ + 336 phosphate + 3 L-glutamate + 4 L-methionine + 12 L-alanine + 5 L-glutamine + 336 ADP + 13 L-aspartate + 2 L-glycine + 9 L-arginine + 10 L-asparagine + 31 L-serine + 2 L-cysteine + L-histidine + 33 L-isoleucine + 11 L-proline + 22 L-threonine + 7 L-tryptophan + 13 L-tyrosine + 34 L-leucine + 14 L-lysine + 19 L-phenylalanine + 15 L-valine in the cytoplasm. r_YPL076W_subunit_degradation, no gene assigned.
- YPL076W_GPI_G6 → YPL076W_GPI_G6_mature in the Golgi. YPL076W_GPI_G6 Mature, no gene assigned.
- YPL078C_peptide → YPL078C_folding in the mitochondrion. YPL078C folding into m, no gene assigned.
- YPL078C_folding → YPL078C_misfolding in the mitochondrion. YPL078C Misfolding, no gene assigned.
- YPL078C_misfolding → YPL078C_subunit in the mitochondrion. YPL078C Misfolding, no gene assigned.
- 8 H2O + 8 ATP + YPL087W → 8 H+ + 8 phosphate + 8 ADP + YPL087W_misf in the endoplasmic reticulum. YPL087W ERAD misfold sec Kar2p complex, no gene assigned.
- YPL087W_misf → YPL087W_misf_G1 in the endoplasmic reticulum. YPL087W_ERAD2B, no gene assigned.
- YPL087W_misf_G1 → YPL087W_misf_G2 in the endoplasmic reticulum. YPL087W_ER no real function3, no gene assigned.
- YPL087W_misf_G2 → YPL087W_misf_G3 in the endoplasmic reticulum. YPL087W_ER no real function4, no gene assigned.
- YPL087W_misf_G3 → YPL087W_misf_G4 in the endoplasmic reticulum. YPL087W_GPImisfoldII, no gene assigned.
- YPL087W_misf_G4 → YPL087W_misf_G5 in the endoplasmic reticulum. YPL087W sec Cue1p Ubc6p Ubc7p Hrd1p Hrd3p Der1p complex, no gene assigned.
- YPL087W_misf_G4 → YPL087W_misf_G5 in the endoplasmic reticulum. YPL087W_ERADM2_sec_Cue1p_Ubc6p_Ubc7p_Doa10p_complex, no gene assigned.
- YPL087W_misf → YPL087W_misf2 in the endoplasmic reticulum. YPL087W_cycle_accumulation, no gene assigned.
- 80 H2O + 80 ATP + YPL087W_misf2 → 80 H+ + 80 phosphate + 80 ADP + YPL087W_misfolding_acc in the endoplasmic reticulum. YPL087W cycle accumulation sec acc kar2p complex, no gene assigned.
- YPL087W_misf_G6 → YPL087W_misfolding in the cytoplasm. YPL087W ERAD sec Dsk2p Rad23p Uba1p complex, no gene assigned.
- YPL087W_misfolding → YPL087W_subunit in the cytoplasm. YPL087W_degradation_misfolding_c, no gene assigned.
- 412 H2O + 412 ATP + YPL087W_subunit → 412 H+ + 412 phosphate + 15 L-glutamate + 11 L-methionine + 10 L-alanine + 9 L-glutamine + 412 ADP + 8 L-aspartate + 19 L-glycine + 10 L-arginine + 10 L-asparagine + 19 L-serine + 4 L-cysteine + 7 L-histidine + 33 L-isoleucine + 14 L-proline + 21 L-threonine + 15 L-tryptophan + 21 L-tyrosine + 39 L-leucine + 12 L-lysine + 19 L-phenylalanine + 22 L-valine in the cytoplasm. r_YPL087W_subunit_degradation, no gene assigned.
- H2O + GTP + YPL087W → H+ + phosphate + GDP + YPL087W_COP_coated in the endoplasmic reticulum. YPL087W_COPII_TransM_ERGL1B_sec_Sec12p_Sar1p_Sec23p_Sec24p_Bet1p_Bos1p_complex Pre budding complex forming for soluble proteins, no gene assigned.
- YPL087W → YPL087W_mature in the Golgi. YPL087W Mature, no gene assigned.
- 12.1 H2O + 12.1 ATP + YPL091W → 12.1 H+ + 12.1 phosphate + 12.1 ADP + YPL091W_Kar2ATPcplx in the endoplasmic reticulum. YPL091W_DSB_PDI_BIP_NEFS_complex Formation of folding complex with Kar2ATP and disulfide bond formation, no gene assigned.
- YPL091W_DSB_misf_G6 → YPL091W_misfolding in the cytoplasm. YPL091W DSB ERAD sec Dsk2p Rad23p Uba1p complex, no gene assigned.
- YPL091W_misfolding → YPL091W_subunit in the cytoplasm. YPL091W_degradation_misfolding_c, no gene assigned.
- 627 H2O + 627 ATP + YPL091W_subunit → 627 H+ + 627 phosphate + 35 L-glutamate + 10 L-methionine + 33 L-alanine + 11 L-glutamine + 627 ADP + 24 L-aspartate + 43 L-glycine + 18 L-arginine + 28 L-asparagine + 29 L-serine + 5 L-cysteine + 15 L-histidine + 32 L-isoleucine + 14 L-proline + 26 L-threonine + 4 L-tryptophan + 19 L-tyrosine + 34 L-leucine + 42 L-lysine + 17 L-phenylalanine + 45 L-valine in the cytoplasm. r_YPL091W_subunit_degradation, no gene assigned.
- YPL091W_DSB → YPL091W_DSB_mature in the Golgi. YPL091W_DSB Mature, no gene assigned.
- 11 H2O + 11 ATP + YPL092W → 11 H+ + 11 phosphate + 11 ADP + YPL092W_misf in the endoplasmic reticulum. YPL092W ERAD misfold sec Kar2p complex, no gene assigned.
- YPL092W_misf → YPL092W_misf_G1 in the endoplasmic reticulum. YPL092W_ERAD2B, no gene assigned.
- YPL092W_misf_G1 → YPL092W_misf_G2 in the endoplasmic reticulum. YPL092W_ER no real function3, no gene assigned.
- YPL092W_misf_G2 → YPL092W_misf_G3 in the endoplasmic reticulum. YPL092W_ER no real function4, no gene assigned.
- YPL092W_misf_G3 → YPL092W_misf_G4 in the endoplasmic reticulum. YPL092W_GPImisfoldII, no gene assigned.
- YPL092W_misf_G4 → YPL092W_misf_G5 in the endoplasmic reticulum. YPL092W_Survaliancecplx formation of misfoled protein_Yos9p_Hrd3p_Hrd1p_Usa1p_Der1p, no gene assigned.
- YPL092W_misf → YPL092W_misf2 in the endoplasmic reticulum. YPL092W_cycle_accumulation, no gene assigned.
- 110 H2O + 110 ATP + YPL092W_misf2 → 110 H+ + 110 phosphate + 110 ADP + YPL092W_misfolding_acc in the endoplasmic reticulum. YPL092W cycle accumulation sec acc kar2p complex, no gene assigned.
- YPL092W_misf_G6 → YPL092W_misfolding in the cytoplasm. YPL092W ERAD sec Dsk2p Rad23p Uba1p complex, no gene assigned.
- YPL092W_misfolding → YPL092W_subunit in the cytoplasm. YPL092W_degradation_misfolding_c, no gene assigned.
- 568 H2O + 568 ATP + YPL092W_subunit → 568 H+ + 568 phosphate + 18 L-glutamate + 18 L-methionine + 26 L-alanine + 8 L-glutamine + 568 ADP + 7 L-aspartate + 25 L-glycine + 11 L-arginine + 22 L-asparagine + 32 L-serine + 10 L-cysteine + 8 L-histidine + 42 L-isoleucine + 15 L-proline + 26 L-threonine + 11 L-tryptophan + 28 L-tyrosine + 50 L-leucine + 21 L-lysine + 30 L-phenylalanine + 30 L-valine in the cytoplasm. r_YPL092W_subunit_degradation, no gene assigned.
- H2O + GTP + YPL092W → H+ + phosphate + GDP + YPL092W_COP_coated in the endoplasmic reticulum. YPL092W_COPII_TransM_ERGL1B_sec_Sec12p_Sar1p_Sec23p_Sec24p_Bet1p_Bos1p_complex Pre budding complex forming for soluble proteins, no gene assigned.
- YPL092W → YPL092W_mature in the Golgi. YPL092W Mature, no gene assigned.
- 2 H2O + 2 ATP + YPL096C_A → 2 H+ + 2 phosphate + 2 ADP + YPL096C_A_misf in the endoplasmic reticulum. YPL096C A ERAD misfold sec Kar2p complex, no gene assigned.
- YPL096C_A_misf → YPL096C_A_misf_G1 in the endoplasmic reticulum. YPL096C_A_ERAD2B, no gene assigned.
- YPL096C_A_misf_G1 → YPL096C_A_misf_G2 in the endoplasmic reticulum. YPL096C_A_ER no real function3, no gene assigned.
- YPL096C_A_misf_G2 → YPL096C_A_misf_G3 in the endoplasmic reticulum. YPL096C_A_ER no real function4, no gene assigned.
- YPL096C_A_misf_G3 → YPL096C_A_misf_G4 in the endoplasmic reticulum. YPL096C A GPImisfoldII, no gene assigned.
- YPL096C_A_misf_G4 → YPL096C_A_misf_G5 in the endoplasmic reticulum. YPL096C A sec Cue1p Ubc6p Ubc7p Hrd1p Hrd3p Der1p complex, no gene assigned.
- YPL096C_A_misf_G4 → YPL096C_A_misf_G5 in the endoplasmic reticulum. YPL096C_A_ERADM2_sec_Cue1p_Ubc6p_Ubc7p_Doa10p_complex, no gene assigned.
- YPL096C_A_misf → YPL096C_A_misf2 in the endoplasmic reticulum. YPL096C_A_cycle_accumulation, no gene assigned.
- 20 H2O + 20 ATP + YPL096C_A_misf2 → 20 H+ + 20 phosphate + 20 ADP + YPL096C_A_misfolding_acc in the endoplasmic reticulum. YPL096C A cycle accumulation sec acc kar2p complex, no gene assigned.
- YPL096C_A_misf_G6 → YPL096C_A_misfolding in the cytoplasm. YPL096C A ERAD sec Dsk2p Rad23p Uba1p complex, no gene assigned.
- YPL096C_A_misfolding → YPL096C_A_subunit in the cytoplasm. YPL096C_A_degradation_misfolding_c, no gene assigned.
- 61 H2O + 61 ATP + YPL096C_A_subunit → 61 H+ + 61 phosphate + 2 L-glutamate + 2 L-methionine + 5 L-alanine + 61 ADP + 3 L-aspartate + L-arginine + 2 L-asparagine + 4 L-serine + 3 L-cysteine + L-histidine + L-isoleucine + L-proline + 2 L-threonine + 5 L-tryptophan + 2 L-tyrosine + 9 L-leucine + L-lysine + 3 L-phenylalanine + L-valine in the cytoplasm. r_YPL096C_A_subunit_degradation, no gene assigned.
- H2O + GTP + YPL096C_A → H+ + phosphate + GDP + YPL096C_A_COP_coated in the endoplasmic reticulum. YPL096C_A_COPII_TransM_ERGL1B_sec_Sec12p_Sar1p_Sec23p_Sec24p_Bet1p_Bos1p_complex Pre budding complex forming for soluble proteins, no gene assigned.
- YPL096C_A → YPL096C_A_mature in the Golgi. YPL096C_A Mature, no gene assigned.
- YPL097W_peptide → YPL097W_folding in the mitochondrion. YPL097W folding into m, no gene assigned.
- YPL097W_folding → YPL097W_misfolding in the mitochondrion. YPL097W Misfolding, no gene assigned.
- YPL097W_misfolding → YPL097W_subunit in the mitochondrion. YPL097W Misfolding, no gene assigned.
- YPL104W_peptide → YPL104W_folding in the mitochondrion. YPL104W folding into m, no gene assigned.
- YPL104W_folding → YPL104W_misfolding in the mitochondrion. YPL104W Misfolding, no gene assigned.
- YPL104W_misfolding → YPL104W_subunit in the mitochondrion. YPL104W Misfolding, no gene assigned.
- YPL111W_peptide → YPL111W_folding in the nucleus. YPL111W folding into n, no gene assigned.
- YPL111W_folding → YPL111W_misfolding in the nucleus. YPL111W Misfolding, no gene assigned.
- YPL111W_misfolding → YPL111W_subunit in the nucleus. YPL111W Misfolding, no gene assigned.
- YPL132W_peptide → YPL132W_folding in the mitochondrion. YPL132W folding into m, no gene assigned.
- YPL132W_folding → YPL132W_misfolding in the mitochondrion. YPL132W Misfolding, no gene assigned.
- YPL132W_misfolding → YPL132W_subunit in the mitochondrion. YPL132W Misfolding, no gene assigned.
- YPL134C_peptide → YPL134C_folding in the mitochondrion. YPL134C folding into m, no gene assigned.
- YPL134C_folding → YPL134C_misfolding in the mitochondrion. YPL134C Misfolding, no gene assigned.
- YPL134C_misfolding → YPL134C_subunit in the mitochondrion. YPL134C Misfolding, no gene assigned.
- YPL135W_peptide → YPL135W_folding in the mitochondrion. YPL135W folding into m, no gene assigned.
- YPL135W_folding → YPL135W_misfolding in the mitochondrion. YPL135W Misfolding, no gene assigned.
- YPL135W_misfolding → YPL135W_subunit in the mitochondrion. YPL135W Misfolding, no gene assigned.
- YPL147W_misfolding → YPL147W_subunit in the cytoplasm. YPL147W_degradation_misfolding_c, no gene assigned.
- 1131 H2O + 1131 ATP + YPL147W_subunit → 1131 H+ + 1131 phosphate + 39 L-glutamate + 20 L-methionine + 43 L-alanine + 25 L-glutamine + 1131 ADP + 49 L-aspartate + 43 L-glycine + 54 L-arginine + 54 L-asparagine + 63 L-serine + 6 L-cysteine + 14 L-histidine + 77 L-isoleucine + 29 L-proline + 41 L-threonine + 9 L-tryptophan + 34 L-tyrosine + 107 L-leucine + 65 L-lysine + 49 L-phenylalanine + 50 L-valine in the cytoplasm. r_YPL147W_subunit_degradation, no gene assigned.
- 3 GDP-alpha-D-mannose + YPL147W_M8 → 3 GDP + YPL147W_M8_GNG_G1 in the Golgi. YPL147W M8 GLNG Golgi N linked glycosylation I sec Och1p complex, no gene assigned.
- 27 GDP-alpha-D-mannose + YPL147W_M8_GNG_G1 → 27 GDP + YPL147W_M8_GNG_G2 in the Golgi. YPL147W M8 GLNG Golgi N linked glycosylation II sec MPOLI complex, no gene assigned.
- 90 GDP-alpha-D-mannose + YPL147W_M8_GNG_G2 → 90 GDP + YPL147W_M8_GNG_G3 in the Golgi. YPL147W M8 GLNG Golgi N linked glycosylation III sec MPoLII complex, no gene assigned.
- 3 GDP-alpha-D-mannose + YPL147W_M8_GNG_G3 → 3 GDP + YPL147W_M8_GNG_G4 in the Golgi. YPL147W M8 GLNG Golgi N linked glycosylation II sec Mnn1p Mnn2p Mnn5p complex, no gene assigned.
- YPL147W_M8_GNG_G4 → YPL147W_M8_GNG_G4_mature in the Golgi. YPL147W_M8_GNG_G4 Mature, no gene assigned.
- YPL148C_peptide → YPL148C_folding in the mitochondrion. YPL148C folding into m, no gene assigned.
- YPL148C_folding → YPL148C_misfolding in the mitochondrion. YPL148C Misfolding, no gene assigned.
- YPL148C_misfolding → YPL148C_subunit in the mitochondrion. YPL148C Misfolding, no gene assigned.
- YPL172C_peptide → YPL172C_folding in the mitochondrion. YPL172C folding into m, no gene assigned.
- YPL172C_folding → YPL172C_misfolding in the mitochondrion. YPL172C Misfolding, no gene assigned.
- YPL172C_misfolding → YPL172C_subunit in the mitochondrion. YPL172C Misfolding, no gene assigned.
- 6-O-2-O-((2-aminoethyl)phosphoryl)-alpha-D-mannosyl-(1-2)-{alpha-D-mannosyl-2-O-((2-aminoethyl)phosphoryl)-(1-2)-alpha-D-mannosyl-(1-6)-2-O-((2-aminoethyl)phosphoryl)-alpha-D-mannosyl-(1-4)-alpha-D-glucosaminyl}-O-acyl-1-phosphatidyl-1D-myo-inositol + YPL175W → H2O + YPL175W_GPI_G1 in the endoplasmic reticulum. YPL175W_GPI_the luminal part of the protein is attached to a GPI anchor via a phosphoethanolaminethe luminal part of the protein is attached to a GPI anchor via a phosphoethanolamine_GPIR_complex, no gene assigned.
- H2O + YPL175W_GPI_G2 → oleate + YPL175W_GPI_G3 in the endoplasmic reticulum. YPL175W_GPI_removal of the unsaturated acyl chain at the sn-2 position of diacylglycerol to form lyso-GPI_Per1p, no gene assigned.
- hexacosanoyl-CoA + YPL175W_GPI_G3 → H+ + CoA + YPL175W_GPI_G4 in the endoplasmic reticulum. YPL175W_GPI_C26 saturated acyl chain is transferred to the sn-2 position_Gup1p, no gene assigned.
- YPL175W_GPI_G6_misf_G6 → YPL175W_misfolding in the cytoplasm. YPL175W GPI G6 ERAD sec Dsk2p Rad23p Uba1p complex, no gene assigned.
- YPL175W_misfolding → YPL175W_subunit in the cytoplasm. YPL175W_degradation_misfolding_c, no gene assigned.
- 587 H2O + 587 ATP + YPL175W_subunit → 587 H+ + 587 phosphate + 23 L-glutamate + 12 L-methionine + 21 L-alanine + 13 L-glutamine + 587 ADP + 26 L-aspartate + 23 L-glycine + 21 L-arginine + 19 L-asparagine + 32 L-serine + 7 L-cysteine + 17 L-histidine + 39 L-isoleucine + 17 L-proline + 33 L-threonine + 6 L-tryptophan + 13 L-tyrosine + 41 L-leucine + 26 L-lysine + 23 L-phenylalanine + 41 L-valine in the cytoplasm. r_YPL175W_subunit_degradation, no gene assigned.
- YPL175W_GPI_G6 → YPL175W_GPI_G6_mature in the Golgi. YPL175W_GPI_G6 Mature, no gene assigned.
- YPL188W_peptide → YPL188W_folding in the mitochondrion. YPL188W folding into m, no gene assigned.
- YPL188W_folding → YPL188W_misfolding in the mitochondrion. YPL188W Misfolding, no gene assigned.
- YPL188W_misfolding → YPL188W_subunit in the mitochondrion. YPL188W Misfolding, no gene assigned.
- 15 H2O + 15 ATP + YPL189W → 15 H+ + 15 phosphate + 15 ADP + YPL189W_misf in the endoplasmic reticulum. YPL189W ERAD misfold sec Kar2p complex, no gene assigned.
- YPL189W_misf → YPL189W_misf_G1 in the endoplasmic reticulum. YPL189W_ERAD2B, no gene assigned.
- YPL189W_misf_G1 → YPL189W_misf_G2 in the endoplasmic reticulum. YPL189W_ER no real function3, no gene assigned.
- YPL189W_misf_G2 → YPL189W_misf_G3 in the endoplasmic reticulum. YPL189W_ER no real function4, no gene assigned.
- YPL189W_misf_G3 → YPL189W_misf_G4 in the endoplasmic reticulum. YPL189W_GPImisfoldII, no gene assigned.
- YPL189W_misf_G4 → YPL189W_misf_G5 in the endoplasmic reticulum. YPL189W sec Cue1p Ubc6p Ubc7p Hrd1p Hrd3p Der1p complex, no gene assigned.
- YPL189W_misf_G4 → YPL189W_misf_G5 in the endoplasmic reticulum. YPL189W_ERADM2_sec_Cue1p_Ubc6p_Ubc7p_Doa10p_complex, no gene assigned.
- YPL189W_misf → YPL189W_misf2 in the endoplasmic reticulum. YPL189W_cycle_accumulation, no gene assigned.
- 150 H2O + 150 ATP + YPL189W_misf2 → 150 H+ + 150 phosphate + 150 ADP + YPL189W_misfolding_acc in the endoplasmic reticulum. YPL189W cycle accumulation sec acc kar2p complex, no gene assigned.
- YPL189W_misf_G6 → YPL189W_misfolding in the cytoplasm. YPL189W ERAD sec Dsk2p Rad23p Uba1p complex, no gene assigned.
- YPL189W_misfolding → YPL189W_subunit in the cytoplasm. YPL189W_degradation_misfolding_c, no gene assigned.
- 764 H2O + 764 ATP + YPL189W_subunit → 764 H+ + 764 phosphate + 23 L-glutamate + 16 L-methionine + 33 L-alanine + 14 L-glutamine + 764 ADP + 17 L-aspartate + 26 L-glycine + 32 L-arginine + 37 L-asparagine + 43 L-serine + 8 L-cysteine + 11 L-histidine + 53 L-isoleucine + 22 L-proline + 25 L-threonine + 17 L-tryptophan + 27 L-tyrosine + 66 L-leucine + 33 L-lysine + 53 L-phenylalanine + 33 L-valine in the cytoplasm. r_YPL189W_subunit_degradation, no gene assigned.
- H2O + GTP + YPL189W → H+ + phosphate + GDP + YPL189W_COP_coated in the endoplasmic reticulum. YPL189W_COPII_TransM_ERGL1B_sec_Sec12p_Sar1p_Sec23p_Sec24p_Bet1p_Bos1p_complex Pre budding complex forming for soluble proteins, no gene assigned.
- YPL189W → YPL189W_mature in the Golgi. YPL189W Mature, no gene assigned.
- YPL189W_mature → YPL189W_folding in the endoplasmic reticulum. YPL189W_mature_GLER3_final demand, no gene assigned.
- YPL206C_peptide → YPL206C_folding in the mitochondrion. YPL206C folding into m, no gene assigned.
- YPL206C_folding → YPL206C_misfolding in the mitochondrion. YPL206C Misfolding, no gene assigned.
- YPL206C_misfolding → YPL206C_subunit in the mitochondrion. YPL206C Misfolding, no gene assigned.
- YPL212C_peptide → YPL212C_folding in the nucleus. YPL212C folding into n, no gene assigned.
- YPL212C_folding → YPL212C_misfolding in the nucleus. YPL212C Misfolding, no gene assigned.
- YPL212C_misfolding → YPL212C_subunit in the nucleus. YPL212C Misfolding, no gene assigned.
- YPL221W_misfolding → YPL221W_subunit in the cytoplasm. YPL221W_degradation_misfolding_c, no gene assigned.
- 1003 H2O + 1003 ATP + YPL221W_subunit → 1003 H+ + 1003 phosphate + 33 L-glutamate + 25 L-methionine + 68 L-alanine + 25 L-glutamine + 1003 ADP + 33 L-aspartate + 37 L-glycine + 29 L-arginine + 44 L-asparagine + 74 L-serine + 12 L-cysteine + 10 L-histidine + 55 L-isoleucine + 21 L-proline + 46 L-threonine + 13 L-tryptophan + 40 L-tyrosine + 67 L-leucine + 42 L-lysine + 50 L-phenylalanine + 49 L-valine in the cytoplasm. r_YPL221W_subunit_degradation, no gene assigned.
- 2 GDP-alpha-D-mannose + YPL221W_M8 → 2 GDP + YPL221W_M8_GNG_G1 in the Golgi. YPL221W M8 GLNG Golgi N linked glycosylation I sec Och1p complex, no gene assigned.
- 18 GDP-alpha-D-mannose + YPL221W_M8_GNG_G1 → 18 GDP + YPL221W_M8_GNG_G2 in the Golgi. YPL221W M8 GLNG Golgi N linked glycosylation II sec MPOLI complex, no gene assigned.
- 60 GDP-alpha-D-mannose + YPL221W_M8_GNG_G2 → 60 GDP + YPL221W_M8_GNG_G3 in the Golgi. YPL221W M8 GLNG Golgi N linked glycosylation III sec MPoLII complex, no gene assigned.
- 2 GDP-alpha-D-mannose + YPL221W_M8_GNG_G3 → 2 GDP + YPL221W_M8_GNG_G4 in the Golgi. YPL221W M8 GLNG Golgi N linked glycosylation II sec Mnn1p Mnn2p Mnn5p complex, no gene assigned.
- YPL221W_M8_GNG_G4 → YPL221W_M8_GNG_G4_mature in the Golgi. YPL221W_M8_GNG_G4 Mature, no gene assigned.
- YPL227C_misfolding → YPL227C_subunit in the cytoplasm. YPL227C_degradation_misfolding_c, no gene assigned.
- 406 H2O + 406 ATP + YPL227C_subunit → 406 H+ + 406 phosphate + 20 L-glutamate + 8 L-methionine + 19 L-alanine + 8 L-glutamine + 406 ADP + 18 L-aspartate + 18 L-glycine + 17 L-arginine + 10 L-asparagine + 20 L-serine + 5 L-cysteine + 8 L-histidine + 36 L-isoleucine + 9 L-proline + 14 L-threonine + 3 L-tryptophan + 13 L-tyrosine + 31 L-leucine + 25 L-lysine + 16 L-phenylalanine + 16 L-valine in the cytoplasm. r_YPL227C_subunit_degradation, no gene assigned.
- 2 GDP-alpha-D-mannose + YPL227C_M8 → 2 GDP + YPL227C_M8_GNG_G1 in the Golgi. YPL227C M8 GLNG Golgi N linked glycosylation I sec Och1p complex, no gene assigned.
- 18 GDP-alpha-D-mannose + YPL227C_M8_GNG_G1 → 18 GDP + YPL227C_M8_GNG_G2 in the Golgi. YPL227C M8 GLNG Golgi N linked glycosylation II sec MPOLI complex, no gene assigned.
- 60 GDP-alpha-D-mannose + YPL227C_M8_GNG_G2 → 60 GDP + YPL227C_M8_GNG_G3 in the Golgi. YPL227C M8 GLNG Golgi N linked glycosylation III sec MPoLII complex, no gene assigned.
- 2 GDP-alpha-D-mannose + YPL227C_M8_GNG_G3 → 2 GDP + YPL227C_M8_GNG_G4 in the Golgi. YPL227C M8 GLNG Golgi N linked glycosylation II sec Mnn1p Mnn2p Mnn5p complex, no gene assigned.
- YPL227C_M8_GNG_G4 → YPL227C_M8_GNG_G4_mature in the Golgi. YPL227C_M8_GNG_G4 Mature, no gene assigned.
- 4 H2O + 4 ATP + YPL234C → 4 H+ + 4 phosphate + 4 ADP + YPL234C_misf in the endoplasmic reticulum. YPL234C ERAD misfold sec Kar2p complex, no gene assigned.
- YPL234C_misf → YPL234C_misf_G1 in the endoplasmic reticulum. YPL234C_ERAD2B, no gene assigned.
- YPL234C_misf_G1 → YPL234C_misf_G2 in the endoplasmic reticulum. YPL234C_ER no real function3, no gene assigned.
- YPL234C_misf_G2 → YPL234C_misf_G3 in the endoplasmic reticulum. YPL234C_ER no real function4, no gene assigned.
- YPL234C_misf_G3 → YPL234C_misf_G4 in the endoplasmic reticulum. YPL234C_GPImisfoldII, no gene assigned.
- YPL234C_misf_G4 → YPL234C_misf_G5 in the endoplasmic reticulum. YPL234C_Survaliancecplx formation of misfoled protein_Yos9p_Hrd3p_Hrd1p_Usa1p_Der1p, no gene assigned.
- YPL234C_misf → YPL234C_misf2 in the endoplasmic reticulum. YPL234C_cycle_accumulation, no gene assigned.
- 40 H2O + 40 ATP + YPL234C_misf2 → 40 H+ + 40 phosphate + 40 ADP + YPL234C_misfolding_acc in the endoplasmic reticulum. YPL234C cycle accumulation sec acc kar2p complex, no gene assigned.
- YPL234C_misf_G6 → YPL234C_misfolding in the cytoplasm. YPL234C ERAD sec Dsk2p Rad23p Uba1p complex, no gene assigned.
- YPL234C_misfolding → YPL234C_subunit in the cytoplasm. YPL234C_degradation_misfolding_c, no gene assigned.
- 185 H2O + 185 ATP + YPL234C_subunit → 185 H+ + 185 phosphate + 4 L-glutamate + 8 L-methionine + 13 L-alanine + L-glutamine + 185 ADP + 2 L-aspartate + 21 L-glycine + 3 L-arginine + 3 L-asparagine + 10 L-serine + 5 L-cysteine + 2 L-histidine + 15 L-isoleucine + 4 L-proline + 5 L-threonine + 5 L-tyrosine + 19 L-leucine + 4 L-lysine + 6 L-phenylalanine + 14 L-valine in the cytoplasm. r_YPL234C_subunit_degradation, no gene assigned.